Th17_SpecificModel_matlab (HelikarLab/COMO): Pyrimidine catabolism
Organism: Homo sapiens
28 reactions and 25 genes.

- Cytosine + Water + Proton => Ammonium + Uracil in the cytoplasm. Cytosine deaminase (EC 3.5.4.1), no gene assigned. JLR. Part of a famous suicide gene combination with 5-fluorocytosine
- 5,6-Dihydrouracil + Nicotinamide Adenine Dinucleotide Phosphate <=> Proton + Nicotinamide Adenine Dinucleotide Phosphate - Reduced + Uracil in the cytoplasm. Dihydrouracil dehydrogenase (NADP) (EC 1.3.1.2), encoded by DPYD. _01-26-05 IT based on Lu et al., JBC,1992,24,17102-17109
- Orthophosphate + Uridine <=> Alpha-D-Ribose 1-Phosphate + Uracil in the cytoplasm. Pyrimidine-nucleoside phosphorylase (uracil) (EC 2.4.2.2), encoded by UPP1 or UPP2. JLR- added reversible form of PYNP2
- 5,6-Dihydrouracil + Water => N-Carbamoyl-Beta-Alaninate + Proton in the cytoplasm. Dihydropyrimidinase (5,6-dihydrouracil) (EC 3.5.2.2), encoded by DPYS or DPYSL3 or DPYSL2.
- Deoxyuridine-5'-Triphosphate + Water => Deoxyuridine-5'-Monophosphate + Proton + Diphosphate in the cytoplasm. DUTP diphosphatase (EC 3.6.1.-, 3.6.1.23, 3.6.1.9), no gene assigned.
- Deoxycytidylic Acid + Water + Proton <=> Deoxyuridine-5'-Monophosphate + Ammonium in the cytoplasm. DCMP deaminase (EC 3.5.4.12), encoded by DCTD.
- Deoxyuridine-5'-Monophosphate + Water => Deoxyuridine + Orthophosphate in the cytoplasm. 5'-nucleotidase (dUMP) (EC 3.1.3.5), encoded by NT5C or NT5C3A. Wide specificity for 5'-nucleotides Also see EC 3.1.3.31
- Water + Uridine-5'-Monophosphate => Orthophosphate + Uridine in the cytoplasm. 5'-nucleotidase (UMP) (EC 3.1.3.5), encoded by NT5C3A. Wide specificity for 5'-nucleotides Also see EC 3.1.3.31
- Water + Uridine-5'-Monophosphate => Orthophosphate + Uridine in the lysosome. 5'-nucleotidase (UMP), lysosome (EC 3.1.3.5), encoded by ACP2 or ACP3 or ACP6 or ACP5. Wide specificity for 5'-nucleotides Also see EC 3.1.3.31 IT
- Cytidine 5'-Monophosphate + Water => Cytidine + Orthophosphate in the cytoplasm. 5'-nucleotidase (CMP) (EC 3.1.3.5), encoded by NT5C3A or NT5C2 or NT5C1A or NT5C or NT5E or NT5C1B. Wide specificity for 5'-nucleotides Also see EC 3.1.3.31
- Cytidine 5'-Monophosphate + Water => Cytidine + Orthophosphate in the lysosome. 5'-nucleotidase (CMP), lysosome (EC 3.1.3.5), encoded by ACP2 or ACP3 or ACP6 or ACP5. Wide specificity for 5'-nucleotides Also see EC 3.1.3.31 IT
- Deoxythymidine-5'-Phosphate + Water => Orthophosphate + Thymidine in the cytoplasm. 5'-nucleotidase (dTMP) (EC 3.1.3.5), encoded by NT5C or NT5C2 or NT5C1A or NT5C3A or NT5E or NT5C1B. Wide specificity for 5'-nucleotides Also see EC 3.1.3.31. Not clear whether it is cytosolic but enzymes in this metabolism often are
- Orthophosphate + Thymidine <=> 2-Deoxy-D-Ribose 1-Phosphate + Thymine in the cytoplasm. Thymidine phosphorylase (EC 2.4.2.4), encoded by TYMP.
- 2-Deoxy-D-Ribose 1-Phosphate + Water => 2-Deoxy-D-Ribose + Orthophosphate in the cytoplasm. 2-deoxy-D-ribose 1-phosphate phosphorylase (EC 3.1.3.10), no gene assigned.
- 5,6-Dihydrothymine + Nicotinamide Adenine Dinucleotide Phosphate <=> Proton + Nicotinamide Adenine Dinucleotide Phosphate - Reduced + Thymine in the cytoplasm. Dihydrothymin dehydrogenase (NADP) (EC 1.3.1.2), encoded by DPYD. _01-26-05 IT based on Lu et al., JBC,1992,24,17102-17109
- Proton + Nicotinamide Adenine Dinucleotide - Reduced + Thymine => 5,6-Dihydrothymine + Nicotinamide Adenine Dinucleotide in the cytoplasm. 5,6-Dihydrothymine:NAD+ oxidoreductase Pyrimidine metabolism EC:1.3.1.1, no gene assigned.
- Deoxythymidine-5'-Phosphate + Water => Orthophosphate + Thymidine in the lysosome. 5'-nucleotidase (dTMP), lysosomal (EC 3.1.3.5), encoded by ACP2 or ACP3 or ACP6 or ACP5. Wide specificity for 5'-nucleotides Also see EC 3.1.3.31 IT
- Cytidine-5'-Triphosphate + Water <=> Cytidine-5'-DIphosphate + Proton + Orthophosphate in the extracellular. CTP diphosphohydrolase Pyrimidine metabolism EC:3.6.1.5, encoded by ENTPD1 or ENTPD3 or ENTPD8.
- Cytidine-5'-DIphosphate + Water <=> Cytidine 5'-Monophosphate + Proton + Orthophosphate in the extracellular. CDP diphosphohydrolase Pyrimidine metabolism EC:3.6.1.5, encoded by ENTPD1 or ENTPD3 or ENTPD8.
- Water + Uridine-5'-TrIphosphate => Proton + Diphosphate + Uridine-5'-Monophosphate in the extracellular. Uridine triphosphate pyrophosphohydrolase Pyrimidine metabolism EC:3.6.1.19, encoded by ITPA.
- 5,6-Dihydrouracil + Nicotinamide Adenine Dinucleotide => Proton + Nicotinamide Adenine Dinucleotide - Reduced + Uracil in the cytoplasm. r0236 (EC 1.3.1.1), no gene assigned.
- Proton + Nicotinamide Adenine Dinucleotide - Reduced + Thymine => 5,6-Dihydrothymine + Nicotinamide Adenine Dinucleotide in the mitochondrion. 5,6-Dihydrothymine:NAD+ oxidoreductase Pyrimidine metabolism EC:1.3.1.1, no gene assigned.
- Deoxyguanosine-5'-Triphosphate + Water <=> Dgmp + Proton + Diphosphate in the extracellular. 2-Deoxyguanosine 5-triphosphate pyrophosphohydrolase Purine metabolism EC:3.6.1.19, encoded by ITPA.
- D-3-Amino-Isobutanoate + 2-Oxoglutarate <=> 2-Methyl-3-Oxopropanoate + L-Glutamate in the mitochondrion. (R)-3-Amino-2-methylpropanoate:2-oxoglutarate aminotransferase EC:2.6.1.22, encoded by ABAT.
- Deoxythymidine-5'-Triphosphate + Water <=> Deoxythymidine-5'-Diphosphate + Proton + Orthophosphate in the extracellular. DTTP nucleotidohydrolase Pyrimidine metabolism EC:3.6.1.39, encoded by ENTPD1 or ENTPD3 or ENTPD8.
- Deoxythymidine-5'-Diphosphate + Water <=> Deoxythymidine-5'-Phosphate + Proton + Orthophosphate in the extracellular. DTDP diphosphohydrolase Pyrimidine metabolism EC:3.6.1.5, encoded by ENTPD1 or ENTPD3 or ENTPD8.
- Deoxycytidylic Acid + Water => Deoxycytidine + Orthophosphate in the cytoplasm. 5'-nucleotidase (dCMP) (EC 3.1.3.5), encoded by NT5C1B or NT5C or GUCA1A or NT5C1A or NT5C3A or NT5E. Wide specificity for 5'-nucleotides Also see EC 3.1.3.31
- Adenosine Triphosphate + Deoxycytidine => Adenosine Diphosphate + Deoxycytidylic Acid + Proton in the cytoplasm. r0377 (EC 2.7.1.74), encoded by DCK.

Genes: DCTD, DPYS, DPYSL3, DPYSL2, DPYD, NT5C, NT5C3A, ACP2, ACP3, ACP6, ACP5, NT5C1B, GUCA1A, NT5C1A, NT5E, NT5C2, UPP1, UPP2, ENTPD1, ENTPD3, ENTPD8, ITPA, DCK, ABAT, TYMP